Roseibacterium-elongatum (paromita98/RECONSTRUCTION-OF-GENOME-SCALE-METABOLIC-MODEL): CMP-legionaminate biosynthesis I
Organism: Roseicyclus elongatus
3 reactions and 2 genes.

1. L-glutamine:D-fructose-6-phosphate isomerase (deaminating), EC 2.6.1.16, 5.3.1.19
   L-Glutamine + D-fructose-6-phosphate <-> L-Glutamate + D-Glucosamine phosphate  (cytosol)
   Genes: NZ_CP004372_1_95107_96798

2. L-glutamine:D-fructose-6-phosphate isomerase (deaminating), EC 2.6.1.16, 5.3.1.19
   L-Glutamine + 6-O-phosphonato-beta-D-fructofuranose <-> L-Glutamate + D-Glucosamine phosphate  (cytosol)
   Genes: NZ_CP004372_1_95107_96798

3. D-Glucosamine 1-phosphate 1,6-phosphomutase, EC 5.4.2.10
   D-Glucosamine1-phosphate <-> D-Glucosamine phosphate  (cytosol)
   Genes: NZ_CP004372_1_3260344_3259013